NT5032 (franciscozorrilla/melanie_screen_GEMs): Arginine and proline metabolism
Organism: an organism or community that the file does not name
20 reactions and 19 genes.
The model file names no subsystems; reactions are grouped by the subsystem or pathway that their identifiers have in BiGG, VMH, KEGG or MetaCyc, so a group may be only a fragment of its pathway.

- S-Adenosyl-L-methionine + H+ => S-Adenosylmethioninamine + CO2 in the cytosol. Adenosylmethionine decarboxylase (EC 4.1.1.50), encoded by NZ_CP075979_1_555.
- S-Adenosylmethioninamine + Putrescine => 5-Methylthioadenosine + H+ + Spermidine in the cytosol. Spermidine synthase (EC 2.5.1.16), encoded by NZ_CP075979_1_557.
- 5-Methylthioadenosine + H2O => 5-Methylthio-D-ribose + Adenine in the cytosol. Methylthioadenosine nucleosidase (EC 3.2.2.9), encoded by NZ_CP075979_1_59 or NZ_CP075979_1_931.
- H2O + L-Prolinylglycine => Glycine + L-Proline in the cytosol. Aminopeptidase (pro-gly), encoded by NZ_CP075979_1_2334 or NZ_CP075979_1_2680.
- 2 ATP + L-Glutamine + H2O + Bicarbonate => 2 ADP + Carbamoyl phosphate + L-Glutamate + 2 H+ + Phosphate in the cytosol. Carbamoyl-phosphate synthase (glutamine-hydrolysing) (EC 6.3.5.5), encoded by NZ_CP075979_1_2752 and NZ_CP075979_1_2753.
- Carbamoyl phosphate + Ornithine <=> L-Citrulline + H+ + Phosphate in the cytosol. Ornithine carbamoyltransferase (EC 2.1.3.3), encoded by NZ_CP075979_1_195.
- L-Aspartate + ATP + L-Citrulline => AMP + N(omega)-(L-Arginino)succinate + H+ + Diphosphate in the cytosol. Argininosuccinate synthase (EC 6.3.4.5), encoded by NZ_CP075979_1_702.
- N(omega)-(L-Arginino)succinate <=> L-Arginine + Fumarate in the cytosol. Argininosuccinate lyase (EC 4.3.2.1), encoded by NZ_CP075979_1_701.
- L-Arginine + H+ => Agmatine + CO2 in the cytosol. Arginine decarboxylase (EC 4.1.1.19), encoded by NZ_CP075979_1_2632 or NZ_CP075979_1_556.
- Agmatine + H2O => Putrescine + Urea in the cytosol. Agmatinase (EC 3.5.3.11), encoded by NZ_CP075979_1_558.
- 2-Oxoglutarate + Putrescine => 4-Aminobutanal + L-Glutamate in the cytosol. Putrescine Transaminase (EC 2.6.1.82), no gene assigned.
- 4-Aminobutanal + H2O + NAD+ => 4-Aminobutanoate + 2 H+ + NADH in the cytosol. Aminobutyraldehyde dehydrogenase (EC 1.2.1.3), encoded by NZ_CP075979_1_2492.
- ATP + L-Glutamate => ADP + L-Glutamate 5-phosphate in the cytosol. Glutamate 5-kinase (EC 2.7.2.11), encoded by NZ_CP075979_1_2759.
- L-Glutamate 5-phosphate + H+ + NADPH => L-Glutamate 5-semialdehyde + NADP+ + Phosphate in the cytosol. Glutamate-5-semialdehyde dehydrogenase (EC 1.2.1.41), encoded by NZ_CP075979_1_2758.
- L-Glutamate 5-semialdehyde => 1-Pyrroline-5-carboxylate + H+ + H2O in the cytosol. L-glutamate 5-semialdehyde dehydratase (spontaneous), spontaneous (no gene).
- 1-Pyrroline-5-carboxylate + 2 H+ + NADPH => NADP+ + L-Proline in the cytosol. Pyrroline-5-carboxylate reductase (EC 1.5.1.2), encoded by NZ_CP075979_1_2812.
- 1-Pyrroline-5-carboxylate + 2 H+ + NADH => NAD+ + L-Proline in the cytosol. Pyrroline-5-carboxylate reductase(nadh) (EC 1.5.99.8), encoded by NZ_CP075979_1_2812.
- H+ + Ornithine => CO2 + Putrescine in the cytosol. Ornithine Decarboxylase (EC 4.1.1.17), encoded by NZ_CP075979_1_2632 or NZ_CP075979_1_556.
- H2O + NAD+ + Succinic semialdehyde => 2 H+ + NADH + Succinate in the cytosol. Succinate-semialdehyde dehydrogenase (NAD) (EC 1.2.1.24), encoded by NZ_CP075979_1_2617.
- H2O + NADP+ + Succinic semialdehyde => 2 H+ + NADPH + Succinate in the cytosol. Succinate-semialdehyde dehydrogenase (NADP) (EC 1.2.1.79), encoded by NZ_CP075979_1_2617.